Mannan Metabolism in an organism or community that the file does not name
Subsystem of SRR9222496.asm1 (Gibbons-Lab/2021_microbiome_course_data), a genome-scale metabolic model of an organism or community that the file does not name. It holds 7 reactions and 1 gene.
The model file names no subsystems; reactions are grouped by the subsystem or pathway that their identifiers have in BiGG, VMH, KEGG or MetaCyc, so a group may be only a fragment of its pathway.

reaction | equation | compartment | EC | gene rule | PMID
Hydrolysis of galactomannan | Galactomannan(n=4 repeat units mannose, alpha-1,4 man) + 3 H2O => D-Galactose + 3 D-Mannose | cytosol | - | k141_171_22 | -
Hydrolysis of galactomannan | Galactomannan(n=6 repeat units mannose, alpha-1,4 man) + 5 H2O => 2 D-Galactose + 4 D-Mannose | cytosol | - | k141_171_22 | -
Hydrolysis of glucomannan | Glucomannan (n=4 repeat units, glc beta-1,4 man) + 3 H2O => D-Glucose + 3 D-Mannose | cytosol | - | k141_171_22 | -
Hydrolysis of glucomannan | Glucomannan (n=6 repeat units, glc beta-1,4 man) + 5 H2O => 2 D-Glucose + 4 D-Mannose | cytosol | - | k141_171_22 | -
Mannase | H2O + Mannotetraose => D-Mannose + Mannotriose (beta-1,4) | cytosol | - | k141_171_22 | -
Mannase | H2O + Mannotriose (beta-1,4) => D-Mannose + Mannobiose (beta-1,4) | cytosol | - | k141_171_22 | -
Mannase | H2O + Mannobiose (beta-1,4) => 2 D-Mannose | cytosol | - | k141_171_22 | -